Cardiolipin Biosynthesis CL(18:1(9Z)/22:6(4Z,7Z,10Z,13Z,16Z,19Z)/18:1(9Z)/18:0) (SMP0293809)

Organism: Mus musculus
Category: Metabolite Pathway / Metabolic

Summary
Cardiolipin (CL) is an important component of the inner mitochondrial membrane where it constitutes about 20% of the total lipid composition. It is essential for the optimal function of numerous enzymes that are involved in mitochondrial energy metabolism (Wikipedia). Cardiolipin biosynthesis occurs mainly in the mitochondria, but there also exists an alternative synthesis route for CDP-diacylglycerol that takes place in the endoplasmic reticulum. This second route may supplement this pathway. All membrane-localized enzymes are coloured dark green in the image. First, dihydroxyacetone phosphate (or glycerone phosphate) from glycolysis is used by the cytosolic enzyme glycerol-3-phosphate dehydrogenase [NAD(+)] to synthesize sn-glycerol 3-phosphate. Second, the mitochondrial outer membrane enzyme glycerol-3-phosphate acyltransferase esterifies an acyl-group to the sn-1 position of sn-glycerol 3-phosphate to form 1-acyl-sn-glycerol 3-phosphate (lysophosphatidic acid or LPA). Third, the enzyme 1-acyl-sn-glycerol-3-phosphate acyltransferase converts LPA into phosphatidic acid (PA or 1,2-diacyl-sn-glycerol 3-phosphate) by esterifying an acyl-group to the sn-2 position of the glycerol backbone. PA is then transferred to the inner mitochondrial membrane to continue cardiolipin synthesis. Fourth, magnesium-dependent phosphatidate cytidylyltransferase catalyzes the conversion of PA into CDP-diacylglycerol. Fifth, CDP-diacylglycerol--glycerol-3-phosphate 3-phosphatidyltransferase synthesizes phosphatidylglycerophosphate (PGP). Sixth, phosphatidylglycerophosphatase and protein-tyrosine phosphatase dephosphorylates PGP to form phosphatidylglycerol (PG). Last, cardiolipin synthase catalyzes the synthesis of cardiolipin by transferring a phosphatidyl group from a second CDP-diacylglycerol to PG. It requires a divalent metal cation cofactor.

Reactions among these elements
1. Dihydroxyacetone phosphate + NADH => Glycerol 3-phosphate + NAD; catalyst: Glycerol-3-phosphate dehydrogenase [NAD(+)], cytoplasmic (Gpd1)
2. Oleoyl-CoA + Glycerol 3-phosphate => Coenzyme A + LysoPA(18:1(9Z)/0:0); catalyst: Glycerol-3-phosphate acyltransferase (Gpam), glycerol-3-phosphate acyltransferase
3. LysoPA(18:1(9Z)/0:0) + Docosahexaenoyl-CoA => PA(18:1(9Z)/22:6(4Z,7Z,10Z,13Z,16Z,19Z)) + Coenzyme A; catalyst: 1-Acyl-sn-glycerol-3-phosphate acyltransferase epsilon (Agpat5)
4. Cytidine triphosphate + PA(18:1(9Z)/22:6(4Z,7Z,10Z,13Z,16Z,19Z)) => Pyrophosphate + CDP-DG(18:1(9Z)/22:6(4Z,7Z,10Z,13Z,16Z,19Z)); catalyst: Phosphatidate cytidylyltransferase 2 (Cds2)
5. CDP-DG(18:1(9Z)/22:6(4Z,7Z,10Z,13Z,16Z,19Z)) + Glycerol 3-phosphate => PGP(18:1(9Z)/22:6(4Z,7Z,10Z,13Z,16Z,19Z)) + Cytidine monophosphate; catalyst: CDP-diacylglycerol--glycerol-3-phosphate 3-phosphatidyltransferase, mitochondrial (Pgs1)

Proteins
Glycerol-3-phosphate dehydrogenase [NAD(+)], cytoplasmic (Gpd1, P13707); Glycerol-3-phosphate dehydrogenase [NAD(+)], cytoplasmic (Gpd1, Q5DTS5); 1-Acyl-sn-glycerol-3-phosphate acyltransferase epsilon (Agpat5, Q9D1E8); 1-acyl-sn-glycerol-3-phosphate acyltransferase epsilon (Agpat5, Q8CGN6); Phosphatidate cytidylyltransferase 2 (Cds2, Q99L43); Phosphatidate cytidylyltransferase 2 (Cds2, Q6NSU1); CDP-diacylglycerol--glycerol-3-phosphate 3-phosphatidyltransferase, mitochondrial (Pgs1, Q8BHF7); CDP-diacylglycerol--glycerol-3-phosphate 3-phosphatidyltransferase, mitochondrial (Pgs1, Q8R4R7); Phosphatidylglycerophosphatase and protein-tyrosine phosphatase 1 (Ptpmt1, Q66GT5); Phosphatidylglycerophosphatase and protein-tyrosine phosphatase 1 (Ptpmt1, Q9D622); Glycerol-3-phosphate acyltransferase; Cardiolipin synthase

Genes in the diagram
Gpam, Crls1

Metabolites
CDP-DG(18:1(9Z)/18:0); CDP-DG(18:1(9Z)/22:6(4Z,7Z,10Z,13Z,16Z,19Z)); Coenzyme A; Cytidine monophosphate; Cytidine triphosphate; Dihydroxyacetone phosphate; Docosahexaenoyl-CoA; Glycerol 3-phosphate; Hydrogen Ion; LysoPA(18:1(9Z)/0:0); NAD; NADH; Oleoyl-CoA; PA(18:1(9Z)/22:6(4Z,7Z,10Z,13Z,16Z,19Z)); PG(16:0/16:0); PGP(18:1(9Z)/22:6(4Z,7Z,10Z,13Z,16Z,19Z)); Phosphate; Pyrophosphate; Water

References
PMID 3027100, PMID 3755721, PMID 3015943, PMID 1721057, PMID 16682971, PMID 16141072